AGORA2 Capnocytophaga sp oral taxon 332 str F0381: Glycine, serine, alanine, and threonine metabolism
Organism: Capnocytophaga sp oral taxon 332 str F0381
11 reactions and 13 genes.

1. aspartate kinase, irreversible
   L-aspartate + ATP => 4-Phospho-L-aspartate + ADP  (cytosol)
   Genes: HMPREF9075_RS04060 or HMPREF9075_RS05595 or HMPREF9075_RS02720

2. aspartate-semialdehyde dehydrogenase, EC 1.2.1.11
   L-Aspartate 4-semialdehyde + NADP+ + phosphate <=> 4-Phospho-L-aspartate + H+ + NADPH  (cytosol)
   Genes: HMPREF9075_RS00600

3. glycine cleavage complex, EC 2.1.2.10
   S-Aminomethyldihydrolipoylprotein + 5,6,7,8-Tetrahydrofolate => Dihydrolipolprotein + 5,10-Methylenetetrahydrofolate + Ammonium  (cytosol)
   Genes: unknown gene and HMPREF9075_RS11750

4. glycine-cleavage complex, EC 1.8.1.4
   Dihydrolipolprotein + NAD+ => H+ + Lipoylprotein + NADH  (cytosol)
   Genes: HMPREF9075_RS07595 or (HMPREF9075_RS11750 and unknown genes and HMPREF9075_RS11750)

5. Glycine Hydroxymethyltransferase, Reversible, EC 2.1.2.1
   L-serine + 5,6,7,8-Tetrahydrofolate <=> Glycine + H2O + 5,10-Methylenetetrahydrofolate  (cytosol)
   Genes: HMPREF9075_RS05530

6. glycine C-acetyltransferase, EC 2.3.1.29
   Acetyl-CoA + Glycine <=> L-2-amino-3-oxobutanoic acid + CoA  (cytosol)
   Genes: HMPREF9075_RS01105

7. Threonine Aldolase, EC 4.1.2.5
   L-threonine <=> Acetaldehyde + Glycine  (cytosol)
   Genes: HMPREF9075_RS09010

8. homoserine dehydrogenase (NADH), EC 1.1.1.3
   L-homoserine + NAD+ <=> L-Aspartate 4-semialdehyde + H+ + NADH  (cytosol)
   Genes: HMPREF9075_RS02720 or HMPREF9075_RS04060

9. homoserine dehydrogenase (NADPH), EC 1.1.1.3
   L-homoserine + NADP+ <=> L-Aspartate 4-semialdehyde + H+ + NADPH  (cytosol)
   Genes: HMPREF9075_RS02720 or HMPREF9075_RS04060

10. 3-Phospho-D-glycerateNAD+ 2-oxidoreductase, EC 1.1.1.95
   3-Phospho-D-glycerate + NAD+ <=> 3-phosphonatooxypyruvate(3-) + H+ + NADH  (cytosol)
   Genes: HMPREF9075_RS05510 or HMPREF9075_RS07010 or HMPREF9075_RS06610

11. Phosphoserine Transaminase, EC 2.6.1.52
   3-phosphonatooxypyruvate(3-) + L-glutamate => 2-Oxoglutarate + O-Phospho-L-serine  (cytosol)
   Genes: HMPREF9075_RS05505

Genes: HMPREF9075_RS00600, HMPREF9075_RS04060, HMPREF9075_RS05595, HMPREF9075_RS02720, HMPREF9075_RS11750, HMPREF9075_RS07595, HMPREF9075_RS05530, HMPREF9075_RS01105, HMPREF9075_RS05510, HMPREF9075_RS07010, HMPREF9075_RS06610, HMPREF9075_RS05505, HMPREF9075_RS09010